One subsystem of Lactobacillus plantarum subsp. plantarum NC8 (Tjmoutinho/Lactobacillus), a genome-scale metabolic model of Lactiplantibacillus plantarum subsp. plantarum NC8: 3 reactions and 3 genes.
The model file names no subsystems; reactions are grouped by the subsystem or pathway that their identifiers have in BiGG, VMH, KEGG or MetaCyc, so a group may be only a fragment of its pathway.

- L-Glutamate <-> D-Glutamate in the cytosol. glutamate racemase (EC 5.1.1.3), encoded by 1036177_._3_._peg_._2567 or 1036177_._3_._peg_._2491.
- ATP + D-Glutamate + UDP-N-acetylmuramoyl-L-alanine -> ADP + Phosphate + H+ + UDP-N-acetylmuramoyl-L-alanyl-D-glutamate in the cytosol. UDP-N-acetylmuramoyl-L-alanine:D-glutamate ligase(ADP-forming) (EC 6.3.2.9), encoded by 1036177_._3_._peg_._2501.
- ATP + L-Alanine + UDP-MurNAc -> ADP + Phosphate + H+ + UDP-N-acetylmuramoyl-L-alanine in the cytosol. UDP-N-acetylmuramate:L-alanine ligase (ADP-forming) (EC 6.3.2.8), no gene assigned.

Subsystem: D-Glutamine and D-glutamate metabolism